KBase model GCF_001050115.1: Glycerolipid metabolism
Organism: Bacillus smithii
3 reactions and 7 genes.
The model file names no subsystems; reactions are grouped by the subsystem or pathway that their identifiers have in BiGG, VMH, KEGG or MetaCyc, so a group may be only a fragment of its pathway.

- ATP + Glycerol ⇌ ADP + H+ + Glycerol-3-phosphate in the cytosol. ATP:glycerol 3-phosphotransferase (EC 2.7.1.30), encoded by glpK. KEGG R00847.
- NAD + Glycerol ⇌ NADH + H+ + D-Glyceraldehyde in the cytosol. Glycerol:NAD+ oxidoreductase (EC 1.1.1.-, 1.1.1.1, 1.1.1.21), encoded by BSM4216_RS10125 and BSM4216_RS07440 and BSM4216_RS02665 and BSM4216_RS12225 and adhP and adhP. KEGG R01036.
- H2O + NAD + D-Glyceraldehyde → NADH + 2 H+ + Glycerate in the cytosol. D-Glyceraldehyde:NAD+ oxidoreductase (EC 1.2.1.3), encoded by BSM4216_RS06895. KEGG R01752.